Sphingolipid metabolism in Saccharomyces cerevisiae S288C
Subsystem of Model Exported from COBRA Toolbox (hongzhonglu/yeast_GEM_multi_omics_analysis), a genome-scale metabolic model of Saccharomyces cerevisiae S288C. It holds 9 reactions and 4 genes.

reaction | equation | compartment | EC | gene rule | PMID
r_0041: 3-dehydrosphinganine reductase | 3-ketosphinganine + H+ + NADPH -> NADP(+) + sphinganine | cytoplasm | - | TSC10 [YBR265W] | -
r_0340: dihydroceramidase | lignoceric acid + sphinganine <-> ceramide-1 (C24) + H2O | cytoplasm | - | YDC1 [YPL087W] | -
r_0341: dihydroceramidase | cerotic acid + sphinganine <-> ceramide-1 (C26) + H2O | cytoplasm | - | YDC1 [YPL087W] | -
r_0342: dihydroceramidase | ceramide-2 (C24) + H2O -> lignoceric acid + phytosphingosine | cytoplasm | - | YDC1 [YPL087W] | -
r_0343: dihydroceramidase | ceramide-2 (C26) + H2O -> cerotic acid + phytosphingosine | cytoplasm | - | YDC1 [YPL087W] | -
r_0921: Phytosphingosine phosphate lyase | phytosphingosine 1-phosphate -> 2-hydroxyhexadecanal + O-phosphoethanolamine | cytoplasm | - | DPL1 [YDR294C] | -
r_1003: sphinganine phosphate lyase | sphinganine 1-phosphate -> hexadecanal + O-phosphoethanolamine | cytoplasm | - | DPL1 [YDR294C] | -
r_4295: 2-Propyn-1-al:NAD+ oxidoreductase | H2O + NAD + 2-Propynal <-> 2 H+ + NADH + Propynoate | cytoplasm | - | HFD1 [YMR110C] | -
r_4300: 3alpha,7alpha-Dihydroxy-5beta-cholestan-26-al:NAD+ oxidoreductase | H2O + NAD + 3alpha,7alpha-Dihydroxy-5beta-cholestan-26-al <-> 2 H+ + NADH + 3alpha,7alpha-Dihydroxy-5beta-cholestanate | cytoplasm | - | HFD1 [YMR110C] | -

Genes: TSC10, YDC1, DPL1, HFD1